Mergem of CHO translated to metanetx (mergem v1.1.0) (natJimenez/eukaryo_methods): inositol diphosphates biosynthesis
Organism: an organism or community that the file does not name
6 reactions and 6 genes.

reaction | equation | compartment | EC | gene rule | PMID
MNXR192570: inositol-1,3,4,5,6-pentakisphosphate 2-kinase | ATP + D-myo-inositol 1,3,4,5,6-pentakisphosphate => ADP + phytate + H+ | cytosol | - | gp_EGV__NINE____NINE____EIGHT____ZERO____FIVE______FOUR____SIX______ONE__ | -
MNXR149346: inositol hexakisphosphate 1-kinase | ATP + phytate => ADP + 1D-myo-inositol 1-diphosphate 2,3,4,5,6-pentakisphosphate | cytosol | - | gp_EGV__NINE____SEVEN____TWO____ONE____ZERO______FOUR____SIX______ONE__ or gp_EGW__ZERO____TWO____NINE____FOUR____TWO______FOUR____SIX______ONE__ | -
MNXR113879: 1-diphosphoinositol pentakisphosphate 5-kinase | 1D-myo-inositol 1-diphosphate 2,3,4,5,6-pentakisphosphate + ATP => 1D-myo-inositol 1,5-bis(diphosphate) 2,3,4,6-tetrakisphosphate + ADP | cytosol | - | gp_EGV__NINE____SEVEN____TWO____ONE____ZERO______FOUR____SIX______ONE__ or gp_EGV__NINE____TWO____ONE____TWO____SIX______FOUR____SIX______ONE__ or gp_EGW__ONE____THREE____TWO____NINE____FOUR______FOUR____SIX______ONE__ or gp_EGW__ZERO____TWO____NINE____FOUR____TWO______FOUR____SIX______ONE__ or gp_EGW__ZERO____EIGHT____NINE____TWO____FIVE______FOUR____SIX______ONE__ | -
MNXR188413: inositol-1,3,4,5,6-pentakisphosphate kinase | phytate + ATP => 1D-myoinositol 5-diphosphate 1,2,3,4,6-pentakisphosphate + ADP | cytosol | - | gp_EGV__NINE____SEVEN____TWO____ONE____ZERO______FOUR____SIX______ONE__ or gp_EGV__NINE____TWO____ONE____TWO____SIX______FOUR____SIX______ONE__ or gp_EGW__ONE____THREE____TWO____NINE____FOUR______FOUR____SIX______ONE__ or gp_EGW__ZERO____TWO____NINE____FOUR____TWO______FOUR____SIX______ONE__ or gp_EGW__ZERO____EIGHT____NINE____TWO____FIVE______FOUR____SIX______ONE__ | -
MNXR112453: 5-diphosphoinositol-pentakisphosphate 1-kinase | ATP + 1D-myoinositol 5-diphosphate 1,2,3,4,6-pentakisphosphate => ADP + 1D-myo-inositol 1,5-bis(diphosphate) 2,3,4,6-tetrakisphosphate | cytosol | - | gp_EGW__ZERO____TWO____NINE____FOUR____TWO______FOUR____SIX______ONE__ or gp_EGV__NINE____SEVEN____TWO____ONE____ZERO______FOUR____SIX______ONE__ | -
MNXR121768: RXN-4941 | D-myo-inositol 1,3,4,5,6-pentakisphosphate + ATP => a diphospho-1D-myo-inositol tetrakisphosphate + ADP | cytosol | - | - | -